One subsystem of Model Exported from COBRA Toolbox (emilpaulitz/PCM), a genome-scale metabolic model of an organism or community that the file does not name: 6 reactions and 10 genes.

1. alpha-D-Glucose 6-phosphate ketol-isomerase, EC 5.3.1.9
   alpha-D-Glucose 6-phosphate <-> D-Fructose 6-phosphate  (chloroplast)
   Genes: H0E87_004525

2. L-glutamine:D-fructose-6-phosphate isomerase (deaminating);, EC 2.6.1.16
   Glutamine + D-Fructose 6-phosphate <-> Glutamate + H+, proton + D-Glucosamine 6-phosphate  (chloroplast)
   Genes: Potri.019G054500
   Note: Evidence and GPR from Uniprot or BRENDA

3. ATP:D-glucose 6-phosphotransferase, EC 2.7.1.1, 2.7.1.2
   Adenosine 5-triphosphate + Glucose + H+, proton -> Adenosine 5-diphosphate + D-Glucose 6-phosphate  (chloroplast)
   Genes: H0E87_011365

4. UTP:N-acetyl-alpha-D-glucosamine-1-phosphate uridylyltransferase, EC 2.7.7.23
   Uridine triphosphate + H+, proton + N-Acetyl-alpha-D-glucosamine 1-phosphate -> Diphosphate, Pyrophosphate + UDP-N-acetyl-alpha-D-glucosamine  (chloroplast)
   Genes: Potri.001G159700 or Potri.003G074700 or Potri.002G077400 or Potri.005G183200
   Note: Evidence and GPR from Uniprot or BRENDA

5. acetyl-CoA:D-glucosamine-6-phosphate N-acetyltransferase, EC 2.3.1.4
   [FA0705] CoA 2:0 [Acetyl coenzyme A] + D-Glucosamine 6-phosphate -> CoA + N-Acetyl-D-glucosamine 6-phosphate  (chloroplast)
   Genes: lcl_JACEGQ020000018.1_prot_KAH8482105.1_753 or lcl_JACEGQ020000018.1_prot_KAH8482107.1_755
   Note: Imported from aragem model, gpr from Uniprot

6. N-acetyl-D-glucosamine 1-phosphate 1,6-phosphomutase, EC 5.4.2.3
   N-Acetyl-D-glucosamine 6-phosphate <-> N-Acetyl-alpha-D-glucosamine 1-phosphate  (chloroplast)
   Genes: Potri.001G146900
   Note: Evidence and GPR from Uniprot or BRENDA

Genes: H0E87_011365, H0E87_004525, lcl_JACEGQ020000018.1_prot_KAH8482105.1_753, lcl_JACEGQ020000018.1_prot_KAH8482107.1_755, Potri.001G146900, Potri.019G054500, Potri.001G159700, Potri.003G074700, Potri.002G077400, Potri.005G183200

Subsystem: MetaCyc:UDP-N-acetyl-D-glucosamine biosynthesis II